KB1 (AGStecher/OMM12-Resource): NAD phosphorylation and dephosphorylation
Organism: Enterococcus faecalis
11 reactions and 2 genes.

1. ATP:NAD+ 2'-phosphotransferase (rxn00077_c0), EC 2.7.1.23
   ATP + NAD -> H+ + ADP + NADP  (cytosol)
   Genes: QQR12843_1

2. Glycerone phosphate phosphohydrolase (alkaline optimum) (rxn00743_c0), EC 3.1.3.1
   H2O + Glycerone-phosphate -> Phosphate + Glycerone  (cytosol)
   Genes: QQR13090_1

3. thiamin monophosphate phosphohydrolase (rxn01539_c0), EC 3.1.3.1
   H2O + Thiamine phosphate -> Phosphate + Thiamin  (cytosol)
   Genes: QQR13090_1

4. 4-Nitrophenyl phosphate phosphohydrolase (rxn02166_c0), EC 3.1.3.1
   H2O + 4-Nitrophenyl phosphate -> Phosphate + PNP  (cytosol)
   Genes: QQR13090_1

5. 2-Amino-4-hydroxy-6-(erythro-1,2,3-trihydroxypropyl) dihydropteridine triphosphate phosphohydrolase (alkaline optimum) (rxn03167_c0), EC 3.1.3.1
   3 H2O + 7,8-Dihydroneopterin 3'-triphosphate -> 3 Phosphate + 2 H+ + Dihydroneopterin  (cytosol)
   Genes: QQR13090_1

6. NAD kinase (GTP) (rxn10056_c0), EC 2.7.1.23
   NAD + GTP -> H+ + NADP + GDP  (cytosol)
   Genes: QQR12843_1

7. NAD kinase (dATP) (rxn10057_c0), EC 2.7.1.23
   NAD + dATP -> H+ + NADP + dADP  (cytosol)
   Genes: QQR12843_1

8. NAD kinase (dGTP) (rxn10058_c0), EC 2.7.1.23
   NAD + dGTP -> H+ + NADP + dGDP  (cytosol)
   Genes: QQR12843_1

9. NAD kinase (dCTP) (rxn10059_c0), EC 2.7.1.23
   NAD + dCTP -> H+ + NADP + dCDP  (cytosol)
   Genes: QQR12843_1

10. NAD kinase (dTTP) (rxn10060_c0), EC 2.7.1.23
   NAD + TTP -> H+ + NADP + dTDP  (cytosol)
   Genes: QQR12843_1

11. alkaline phosphatase (rxn25123_c0), EC 3.1.3.1
   H2O + ethylphosphate -> Phosphate + Ethanol  (cytosol)
   Genes: QQR13090_1